GCA_001077535.2 (dienerlab/2026_strain_course): PYR-TO-BUT-NADPH
Organism: an organism or community that the file does not name
3 reactions and 2 genes.

- H+ + NADPH + Acetoacetyl-CoA => NADP + (S)-3-Hydroxybutyryl-CoA in the cytosol. (S)-3-Hydroxybutanoyl-CoA:NADP+ oxidoreductase (EC 1.1.1.157), encoded by CP011968_1_1027.
- 2 H+ + NADPH + Acetoacetyl-CoA => NADP + 3-Hydroxybutanoyl-CoA in the cytosol. (S)-3-Hydroxybutanoyl-CoA:NADP+ oxidoreductase (EC 1.1.1.157), encoded by CP011968_1_1027 or CP011968_1_2535.
- H+ + NADH + 3-Oxoadipyl-CoA => NAD + (3S)-3-Hydroxyadipyl-CoA in the cytosol. (S)-3-hydroxyacyl-CoA:NAD+ oxidoreductase (EC 1.1.1.157), encoded by CP011968_1_1027.